iCBI665 (TrinhLab/ctherm-gem): Membrane Lipid Metabolism
Organism: an organism or community that the file does not name
11 reactions and 7 genes.
The model file names no subsystems; reactions are grouped by the subsystem or pathway that their identifiers have in BiGG, VMH, KEGG or MetaCyc, so a group may be only a fragment of its pathway.

1. acetyl CoA carboxylase carboxyl transferase subunit alpha, EC 6.4.1.2
   H2O + ATP + CO2 + Acetyl-CoA → ADP + Phosphate + 2 H+ + Malonyl-CoA  (cytosol_0)
   Genes: CLO1313_RS07700_CDS_1

2. Malonyl CoA acyl carrier protein S malonyltransferase, EC 2.3.1.-, 2.3.1.0, 2.3.1.39
   H+ + Malonyl-CoA + ACP → CoA + Malonyl-acyl-carrierprotein-  (cytosol_0)
   Genes: CLO1313_RS06510_CDS_1

3. Acyl acyl carrier protein malonyl acyl carrier protein C acyltransferase decarboxylating, EC 2.3.1.-, 2.3.1.179, 2.3.1.180
   Malonyl-acyl-carrierprotein- + Acetyl-ACP → CO2 + Acetoacetyl-ACP + ACP  (cytosol_0)
   Genes: CLO1313_RS06525_CDS_1 or CLO1313_RS06505_CDS_1 or CLO1313_RS10640_CDS_1 or CLO1313_RS10650_CDS_1

4. acetyl CoA acyl carrier protein S acetyltransferase, EC 2.3.1.-, 2.3.1.179, 2.3.1.180
   Acetyl-CoA + ACP → CoA + Acetyl-ACP  (cytosol_0)
   Genes: CLO1313_RS06505_CDS_1 or CLO1313_RS10640_CDS_1 or CLO1313_RS10650_CDS_1

5. R05595, EC 4.2.1.150, 4.2.1.17, 4.2.1.55
   H2O + H+ + Crotonyl-CoA → 3-Hydroxybutanoyl-CoA  (cytosol_0)
   Genes: CLO1313_RS11745_CDS_1

6. S 3 Hydroxydodecanoyl CoA hydro lyase, EC 4.2.1.17, 4.2.1.74
   (S)-3-Hydroxydodecanoyl-CoA → H2O + (2E)-Dodecenoyl-CoA  (cytosol_0)
   Genes: CLO1313_RS11745_CDS_1

7. S 3 Hydroxyhexadecanoyl CoA hydro lyase, EC 4.2.1.17, 4.2.1.74
   (S)-3-Hydroxyhexadecanoyl-CoA → H2O + (2E)-Hexadecenoyl-CoA  (cytosol_0)
   Genes: CLO1313_RS11745_CDS_1

8. S 3 Hydroxytetradecanoyl CoA hydro lyase, EC 4.2.1.17, 4.2.1.74
   (S)-3-Hydroxytetradecanoyl-CoA → H2O + (2E)-Tetradecenoyl-CoA  (cytosol_0)
   Genes: CLO1313_RS11745_CDS_1

9. S Hydroxydecanoyl CoA hydro lyase, EC 4.2.1.17, 4.2.1.74
   (S)-Hydroxydecanoyl-CoA → H2O + (2E)-Decenoyl-CoA  (cytosol_0)
   Genes: CLO1313_RS11745_CDS_1

10. S Hydroxyoctanoyl CoA hydro lyase, EC 4.2.1.17, 4.2.1.74
   (S)-Hydroxyoctanoyl-CoA → H2O + (2E)-Octenoyl-CoA  (cytosol_0)
   Genes: CLO1313_RS11745_CDS_1

11. S Hydroxyhexanoyl CoA hydro lyase, EC 4.2.1.17, 4.2.1.74
   (S)-Hydroxyhexanoyl-CoA → H2O + (2E)-Hexenoyl-CoA  (cytosol_0)
   Genes: CLO1313_RS11745_CDS_1

Genes: CLO1313_RS07700_CDS_1, CLO1313_RS06505_CDS_1, CLO1313_RS10640_CDS_1, CLO1313_RS10650_CDS_1, CLO1313_RS06510_CDS_1, CLO1313_RS11745_CDS_1, CLO1313_RS06525_CDS_1